Starch and sucrose metabolism in Rothia mucilaginosa NUM Rm6536
Subsystem of AGORA2 Rothia mucilaginosa NUM Rm6536, a genome-scale metabolic model of Rothia mucilaginosa NUM Rm6536, version 2.01. It holds 11 reactions and 4 genes.

1. Maltodextrin glucosidase (dextrin), EC 3.2.1.20
   Dextrin + 5 Water => 6 D-glucose  (cytosol)
   Genes: Rothia_mucilaginosa_NUM_Rm6536__.RAST.CDS.1249 or Rothia_mucilaginosa_NUM_Rm6536__.RAST.CDS.1248

2. beta-fructofuranosidase, EC 3.2.1.26
   Water + Sucrose 6-phosphate => D-Fructose + D-Glucose 6-phosphate  (cytosol)
   Genes: Rothia_mucilaginosa_NUM_Rm6536__.RAST.CDS.1155

3. Isomaltose 6-alpha-D-glucanohydrolase, EC 3.2.1.10
   Water + Isomaltose, Brachiose => 2 D-glucose  (cytosol)
   Genes: Rothia_mucilaginosa_NUM_Rm6536__.RAST.CDS.1248 or Rothia_mucilaginosa_NUM_Rm6536__.RAST.CDS.1249

4. maltose-6-phosphate hydrolase, EC 3.2.1.122
   Water + Maltose 6-phosphate => D-Glucose 6-phosphate + D-glucose  (cytosol)

5. Maltodextrin glucosidase (maltoheptaose), EC 3.2.1.1
   Water + maltoheptaose => D-glucose + Maltohexaose  (cytosol)
   Genes: Rothia_mucilaginosa_NUM_Rm6536__.RAST.CDS.1248 or Rothia_mucilaginosa_NUM_Rm6536__.RAST.CDS.1249

6. Maltodextrin glucosidase (maltohexaose), EC 3.2.1.1
   Water + Maltohexaose => D-glucose + maltopentaose  (cytosol)
   Genes: Rothia_mucilaginosa_NUM_Rm6536__.RAST.CDS.1248 or Rothia_mucilaginosa_NUM_Rm6536__.RAST.CDS.1249

7. Maltodextrin glucosidase (maltopentaose), EC 3.2.1.1
   Water + maltopentaose => D-glucose + Maltotetraose  (cytosol)
   Genes: Rothia_mucilaginosa_NUM_Rm6536__.RAST.CDS.1249 or Rothia_mucilaginosa_NUM_Rm6536__.RAST.CDS.1248

8. Maltodextrin glucosidase (maltotetraose), EC 3.2.1.1
   Water + Maltotetraose => D-glucose + maltotriose  (cytosol)
   Genes: Rothia_mucilaginosa_NUM_Rm6536__.RAST.CDS.1249 or Rothia_mucilaginosa_NUM_Rm6536__.RAST.CDS.1248

9. Maltodextrin Glucosidase (Maltotriose), EC 3.2.1.20
   Water + maltotriose => D-glucose + Maltose  (cytosol)
   Genes: Rothia_mucilaginosa_NUM_Rm6536__.RAST.CDS.1248 or Rothia_mucilaginosa_NUM_Rm6536__.RAST.CDS.1249

10. Alpha-Glucosidase, EC 3.2.1.20
   Water + Maltose => 2 D-glucose  (cytosol)
   Genes: Rothia_mucilaginosa_NUM_Rm6536__.RAST.CDS.1249 or Rothia_mucilaginosa_NUM_Rm6536__.RAST.CDS.1248

11. trehalose-6-phosphate hydrolase, EC 3.2.1.93
   Water + alpha,alpha-Trehalose 6-phosphate => D-Glucose 6-phosphate + D-glucose  (cytosol)
   Genes: Rothia_mucilaginosa_NUM_Rm6536__.RAST.CDS.591

Genes: Rothia_mucilaginosa_NUM_Rm6536__.RAST.CDS.1249, Rothia_mucilaginosa_NUM_Rm6536__.RAST.CDS.1248, Rothia_mucilaginosa_NUM_Rm6536__.RAST.CDS.1155, Rothia_mucilaginosa_NUM_Rm6536__.RAST.CDS.591